One subsystem of Path2Models BMID000000142057, a genome-scale metabolic model of Propionibacterium acnes 6609: 1 reaction and 1 gene.
The model assigns no subsystems; reactions are grouped by the KEGG pathway of their KEGG reaction, so a group may be only a fragment of its pathway. Arrows are two-way because the pipeline did not curate directions.

- H(+) + GDP-alpha-D-mannose + Dolichyl phosphate ⇌ Dolichyl phosphate D-mannose + GDP(2-) in the intracellular. GDPmannose:dolichyl-phosphate O-beta-D-mannosyltransferase (EC 2.4.1.83), encoded by TIB1ST10_06270.

Subsystem: N-Glycan biosynthesis